One subsystem of blankName (saracardoso/Metabolic_Models), a genome-scale metabolic model of Homo sapiens: 12 reactions and 6 genes.

- H+ + myristoyl-CoA + NADPH + O2 → (9E)-tetradecenoyl-CoA + 2 H2O + NADP+ in the cytosol. MAR02281 (EC 1.14.19.1), encoded by SCD or SCD5. Closed in the default model.
- H+ + myristoyl-CoA + NADPH + O2 → (7Z)-tetradecenoyl-CoA + 2 H2O + NADP+ in the cytosol. MAR02282 (EC 1.14.19.1), encoded by SCD or SCD5. Closed in the default model.
- H+ + myristoyl-CoA + NADPH + O2 → 5-tetradecenoyl-CoA + 2 H2O + NADP+ in the cytosol. MAR02284 (EC 1.14.19.1), encoded by SCD or SCD5. Closed in the default model.
- H+ + NADPH + O2 + palmitoyl-CoA → 2 H2O + NADP+ + palmitoleoyl-CoA in the cytosol. MAR02286 (EC 1.14.19.1), encoded by SCD or SCD5. Closed in the default model.
- H+ + NADPH + O2 + palmitoyl-CoA → 7-hexadecenoyl-CoA + 2 H2O + NADP+ in the cytosol. MAR02287 (EC 1.14.19.1), encoded by SCD or SCD5. Closed in the default model.
- H+ + NADPH + O2 + stearoyl-CoA → (13Z)-octadecenoyl-CoA + 2 H2O + NADP+ in the cytosol. MAR02292 (EC 1.14.19.1), encoded by SCD or SCD5. Closed in the default model.
- H+ + NADPH + O2 + stearoyl-CoA → cis-vaccenoyl-CoA + 2 H2O + NADP+ in the cytosol. MAR02293 (EC 1.14.19.1), encoded by SCD or SCD5. Closed in the default model.
- H+ + NADPH + O2 + stearoyl-CoA → 2 H2O + NADP+ + oleoyl-CoA in the cytosol. MAR02294 (EC 1.14.19.1), encoded by SCD or SCD5 or FADS6. Closed in the default model.
- H+ + NADPH + O2 + oleoyl-CoA → (6Z,9Z)-octadecadienoyl-CoA + 2 H2O + NADP+ in the cytosol. MAR02359 (EC 1.14.19.-), encoded by FADS2 or FADS1 or FADS3. Closed in the default model.
- H+ + NADPH + O2 + stearoyl-CoA → (9E)-octadecenoyl-CoA + 2 H2O + NADP+ in the cytosol. MAR02295 (EC 1.14.19.1), encoded by SCD or SCD5. Closed in the default model.
- H+ + NADPH + O2 + stearoyl-CoA → (7Z)-octadecenoyl-CoA + 2 H2O + NADP+ in the cytosol. MAR02296 (EC 1.14.19.1), encoded by SCD or SCD5.
- (8Z,11Z)-eicosadienoyl-CoA + H+ + NADPH + O2 → (5Z,8Z,11Z)-eicosatrienoyl-CoA + 2 H2O + NADP+ in the cytosol. MAR02365 (EC 1.14.19.-), encoded by FADS2 or FADS1 or FADS3. Closed in the default model.

Genes: SCD, SCD5, FADS6, FADS2, FADS1, FADS3

Subsystem: Fatty acid desaturation (even-chain)